Transport in an organism or community that the file does not name (part 2 of 2)
Subsystem of GCF_015550705.1 (pascalaldo/bigg_models_data), a genome-scale metabolic model of an organism or community that the file does not name. It holds 126 reactions and 175 genes.
The model file names no subsystems; reactions are grouped by the subsystem or pathway that their identifiers have in BiGG, VMH, KEGG or MetaCyc, so a group may be only a fragment of its pathway.

63. L-leucine transport in via sodium symport (LEUt4rpp)
   L-Leucine [periplasm] + Sodium [periplasm] <-> L-Leucine [cytosol] + Sodium [cytosol]
   Rhea 29263, 29264; MetaNetX MNXR101056

64. L leucine reversible transport via proton symport (LEUt2r)
   H+ [extracellular space] + L-Leucine [extracellular space] -> H+ [cytosol] + L-Leucine [cytosol]
   Genes: CLOINNGCF_015550705_01650 or CLOINNGCF_015550705_19505 or (CLOINNGCF_015550705_01650 and CLOINNGCF_015550705_01655)
   MetaNetX MNXR101055

65. Tripeptide transport (LYSGLUGLYtr)
   ATP [cytosol] + H2O [cytosol] + Lysine-glutamine-glycine tripeptide [extracellular space] -> ADP [cytosol] + H+ [cytosol] + Lysine-glutamine-glycine tripeptide [cytosol] + Phosphate [cytosol]

66. MALTHPabc
   ATP [cytosol] + H2O [cytosol] + Maltoheptaose [extracellular space] -> ADP [cytosol] + H+ [cytosol] + Maltoheptaose [cytosol] + Phosphate [cytosol]
   Genes: CLOINNGCF_015550705_07430
   MetaNetX MNXR101352

67. Maltohexaose transport via ABC system (MALTHXabc)
   ATP [cytosol] + H2O [cytosol] + Maltohexaose [extracellular space] -> ADP [cytosol] + H+ [cytosol] + Maltohexaose [cytosol] + Phosphate [cytosol]
   Genes: CLOINNGCF_015550705_01770
   MetaNetX MNXR101353

68. Maltotriose transport via ABC system (MALTTRabc), EC 3.6.3
   ATP [cytosol] + H2O [cytosol] + Maltotriose [extracellular space] -> ADP [cytosol] + H+ [cytosol] + Maltotriose [cytosol] + Phosphate [cytosol]
   Genes: CLOINNGCF_015550705_01770
   MetaNetX MNXR101358

69. Maltose transport via ABC system (MALTabc), EC 3.6.3.19
   ATP [cytosol] + H2O [cytosol] + Maltose [extracellular space] -> ADP [cytosol] + H+ [cytosol] + Maltose [cytosol] + Phosphate [cytosol]
   Genes: CLOINNGCF_015550705_01755 or CLOINNGCF_015550705_01770 or CLOINNGCF_015550705_07430 or (CLOINNGCF_015550705_02035 and CLOINNGCF_015550705_02040 and CLOINNGCF_015550705_04535)
   Rhea 22132, 22133; MetaNetX MNXR101362

70. Maltose transport via PEP:Pyr PTS (MALTpts)
   Maltose [extracellular space] + Phosphoenolpyruvate [cytosol] -> Maltose 6'-phosphate [cytosol] + Pyruvate [cytosol]
   Genes: (CLOINNGCF_015550705_06075 and CLOINNGCF_015550705_21825) or (CLOINNGCF_015550705_02140 and CLOINNGCF_015550705_16135 and CLOINNGCF_015550705_19345) or (CLOINNGCF_015550705_02140 and CLOINNGCF_015550705_16135 and CLOINNGCF_015550705_20130 and CLOINNGCF_015550705_21385)
   MetaNetX MNXR101363

71. Malate HNa lactate antiporter (MALt10)
   2 H+ [extracellular space] + L-Lactate [cytosol] + L-Malate [extracellular space] + Sodium [cytosol] -> 2 H+ [cytosol] + L-Lactate [extracellular space] + L-Malate [cytosol] + Sodium [extracellular space]
   Genes: CLOINNGCF_015550705_00380
   MetaNetX MNXR101369

72. Na+/malate symporter (MALt5)
   L-Malate [extracellular space] + Sodium [extracellular space] -> L-Malate [periplasm] + Sodium [periplasm]
   MetaNetX MNXR101368

73. D-mannose transport via PEP:Pyr PTS (MANpts)
   D-Mannose [extracellular space] + Phosphoenolpyruvate [cytosol] -> D-Mannose 6-phosphate [cytosol] + Pyruvate [cytosol]
   Genes: (CLOINNGCF_015550705_04445 and CLOINNGCF_015550705_21405) or (CLOINNGCF_015550705_05895 and CLOINNGCF_015550705_17135) or (CLOINNGCF_015550705_10160 and CLOINNGCF_015550705_21405) or (CLOINNGCF_015550705_02140 and CLOINNGCF_015550705_06705 and CLOINNGCF_015550705_16135) or (CLOINNGCF_015550705_02140 and CLOINNGCF_015550705_16135 and CLOINNGCF_015550705_20140) or (CLOINNGCF_015550705_02140 and CLOINNGCF_015550705_16135 and CLOINNGCF_015550705_20145) or (CLOINNGCF_015550705_02140 and CLOINNGCF_015550705_16135 and CLOINNGCF_015550705_20150) or (CLOINNGCF_015550705_14125 and CLOINNGCF_015550705_15680 and CLOINNGCF_015550705_15685) or (CLOINNGCF_015550705_00295 and CLOINNGCF_015550705_06945 and CLOINNGCF_015550705_15940 and CLOINNGCF_015550705_17895) or (CLOINNGCF_015550705_02140 and CLOINNGCF_015550705_04450 and CLOINNGCF_015550705_16135 and CLOINNGCF_015550705_21385) or (CLOINNGCF_015550705_07035 and CLOINNGCF_015550705_07045 and CLOINNGCF_015550705_09810 and CLOINNGCF_015550705_09815) or (CLOINNGCF_015550705_20045 and CLOINNGCF_015550705_20050 and CLOINNGCF_015550705_20055 and CLOINNGCF_015550705_20065)
   MetaNetX MNXR101401

74. L-Methionine S-oxide transport via ABC system (METSOX1abc)
   ATP [cytosol] + H2O [cytosol] + L-Methionine Sulfoxide [extracellular space] -> ADP [cytosol] + H+ [cytosol] + L-Methionine Sulfoxide [cytosol] + Phosphate [cytosol]
   Genes: CLOINNGCF_015550705_14240

75. L-Methionine R-oxide transport via ABC system (METSOX2abc)
   ATP [cytosol] + H2O [cytosol] + L-methionine-R-sulfoxide [extracellular space] -> ADP [cytosol] + H+ [cytosol] + L-methionine-R-sulfoxide [cytosol] + Phosphate [cytosol]
   Genes: CLOINNGCF_015550705_14240

76. L methionine S oxide transport via ABC system (METSabc)
   ATP [cytosol] + H2O [cytosol] + L Methionine S oxide [extracellular space] -> ADP [cytosol] + H+ [cytosol] + L Methionine S oxide [cytosol] + Phosphate [cytosol]
   Genes: CLOINNGCF_015550705_08770 or CLOINNGCF_015550705_14230
   MetaNetX MNXR101482

77. L-methionine transport via ABC system (METabc)
   ATP [cytosol] + H2O [cytosol] + L-Methionine [extracellular space] -> ADP [cytosol] + H+ [cytosol] + L-Methionine [cytosol] + Phosphate [cytosol]
   Genes: CLOINNGCF_015550705_08770 or CLOINNGCF_015550705_14230 or CLOINNGCF_015550705_15020 or CLOINNGCF_015550705_15025 or CLOINNGCF_015550705_16080 or (CLOINNGCF_015550705_14230 and CLOINNGCF_015550705_14235) or (CLOINNGCF_015550705_14240 and CLOINNGCF_015550705_16080)
   Rhea 29779, 29780; MetaNetX MNXR101489

78. Magnesium transport in/out via permease (no H+) (MGt5)
   Magnesium [cytosol] <-> Magnesium [extracellular space]
   Genes: CLOINNGCF_015550705_02520 or CLOINNGCF_015550705_08595 or CLOINNGCF_015550705_09000 or CLOINNGCF_015550705_13330 or CLOINNGCF_015550705_13830
   Rhea 29827, 29828; MetaNetX MNXR101507

79. Mannitol transport via PEP:Pyr PTS (MNLpts)
   D-Mannitol [extracellular space] + Phosphoenolpyruvate [cytosol] -> D-Mannitol 1-phosphate [cytosol] + Pyruvate [cytosol]
   Genes: CLOINNGCF_015550705_07180 or (CLOINNGCF_015550705_02140 and CLOINNGCF_015550705_16135) or (CLOINNGCF_015550705_02140 and CLOINNGCF_015550705_07180 and CLOINNGCF_015550705_16135) or (CLOINNGCF_015550705_02140 and CLOINNGCF_015550705_07185 and CLOINNGCF_015550705_16135)
   MetaNetX MNXR101677

80. Manganese transport via ABC system (MNabc), EC 3.6.3.35
   ATP [cytosol] + H2O [cytosol] + Manganese [extracellular space] -> ADP [cytosol] + H+ [cytosol] + Manganese [cytosol] + Phosphate [cytosol]
   Genes: CLOINNGCF_015550705_16265 or CLOINNGCF_015550705_18785
   Rhea 17365, 17366; MetaNetX MNXR101680

81. Methanesulfonate transport via ABC system (MSO3abc)
   ATP [cytosol] + H2O [cytosol] + Methanesulfonate [extracellular space] -> ADP [cytosol] + H+ [cytosol] + Methanesulfonate [cytosol] + Phosphate [cytosol]
   Genes: CLOINNGCF_015550705_19955
   MetaNetX MNXR101741

82. Sodium proton antiporter (H:NA is 2) (NAt3_2)
   2 H+ [extracellular space] + Sodium [cytosol] -> 2 H+ [cytosol] + Sodium [extracellular space]
   Genes: CLOINNGCF_015550705_20465
   Rhea 29251, 29252; MetaNetX MNXR101915

83. Phosphate transport via ABC system (PIabc), EC 3.6.3.27
   ATP [cytosol] + H2O [cytosol] + Phosphate [extracellular space] -> ADP [cytosol] + H+ [cytosol] + 2 Phosphate [cytosol]
   Genes: CLOINNGCF_015550705_12525 or CLOINNGCF_015550705_13345 or CLOINNGCF_015550705_17815 or CLOINNGCF_015550705_17820 or CLOINNGCF_015550705_17825 or (CLOINNGCF_015550705_17815 and CLOINNGCF_015550705_17830)
   Rhea 24440, 24441; MetaNetX MNXR102870

84. Tripeptide Opp3 transport (PROHISGLUtr)
   ATP [cytosol] + H2O [cytosol] + Proline-histidine-glutamine tripeptide [extracellular space] -> ADP [cytosol] + H+ [cytosol] + Phosphate [cytosol] + Proline-histidine-glutamine tripeptide [cytosol]
   Genes: CLOINNGCF_015550705_10055

85. L-proline transport via ABC system (PROabc)
   ATP [cytosol] + H2O [cytosol] + L-Proline [extracellular space] -> ADP [cytosol] + H+ [cytosol] + Phosphate [cytosol] + L-Proline [cytosol]
   Genes: CLOINNGCF_015550705_08770 or CLOINNGCF_015550705_15020 or CLOINNGCF_015550705_15025 or (CLOINNGCF_015550705_06120 and CLOINNGCF_015550705_21695) or (CLOINNGCF_015550705_21690 and CLOINNGCF_015550705_21700)
   Rhea 29815, 29816; MetaNetX MNXR103210

86. Putrescine transport via ABC system (PTRCabc), EC 3.6.3.31
   ATP [cytosol] + H2O [cytosol] + Putrescine [extracellular space] -> ADP [cytosol] + H+ [cytosol] + Phosphate [cytosol] + Putrescine [cytosol]
   Genes: CLOINNGCF_015550705_00455 or CLOINNGCF_015550705_01110 or (CLOINNGCF_015550705_00455 and CLOINNGCF_015550705_15410) or (CLOINNGCF_015550705_00550 and CLOINNGCF_015550705_15410) or (CLOINNGCF_015550705_15400 and CLOINNGCF_015550705_15405 and CLOINNGCF_015550705_15410)
   Rhea 29995, 29996; MetaNetX MNXR103338

87. Riboflavin transport in via proton symport (RIBFLVt2)
   H+ [extracellular space] + Riboflavin C17H20N4O6 [extracellular space] -> H+ [cytosol] + Riboflavin C17H20N4O6 [cytosol]
   Genes: CLOINNGCF_015550705_15340 or (CLOINNGCF_015550705_00490 and CLOINNGCF_015550705_00495 and CLOINNGCF_015550705_00500)
   MetaNetX MNXR104030

88. Salicin transport via PEP:Pyr PTS (SALCpts)
   Phosphoenolpyruvate [cytosol] + Salicin [extracellular space] -> Pyruvate [cytosol] + Salicin 6-phosphate [cytosol]
   Genes: CLOINNGCF_015550705_06075 or (CLOINNGCF_015550705_02140 and CLOINNGCF_015550705_16135) or (CLOINNGCF_015550705_00520 and CLOINNGCF_015550705_02140 and CLOINNGCF_015550705_16135)
   MetaNetX MNXR104266

89. Tripeptide transport (SERGLUGLNtr)
   ATP [cytosol] + H2O [cytosol] + Serine-glutamine-glycine tripeptide [extracellular space] -> ADP [cytosol] + H+ [cytosol] + Phosphate [cytosol] + Serine-glutamine-glycine tripeptide [cytosol]
   Genes: CLOINNGCF_015550705_10055

90. Siderophore Mediated Iron Acquisition: Staphyloferrin B transport via ABC (SMIA2abc)
   ATP [cytosol] + H2O [cytosol] + Iron bound extracellular staphyloferrin A [extracellular space] -> ADP [cytosol] + Fe2+ [cytosol] + H+ [cytosol] + Phosphate [cytosol] + Staphyloferrin A [cytosol]
   Genes: CLOINNGCF_015550705_15165

91. Siderophore Mediated Iron Acquisition: Staphyloferrin A export (SMIA1Eabc)
   ATP [cytosol] + H2O [cytosol] + Staphyloferrin A [cytosol] -> ADP [cytosol] + H+ [cytosol] + Phosphate [cytosol] + Staphyloferrin A [extracellular space]
   Genes: CLOINNGCF_015550705_15165

92. STFRNAt
   Staphyloferrin A [cytosol] -> Staphyloferrin A [extracellular space]
   Genes: CLOINNGCF_015550705_15375

93. Sulfate transport in via proton symport (SO4t2)
   H+ [extracellular space] + Sulfate [extracellular space] -> H+ [cytosol] + Sulfate [cytosol]
   Genes: CLOINNGCF_015550705_13725
   Rhea 28574, 28575; MetaNetX MNXR104466

94. Spermidine transport via ABC system (SPMDabc), EC 3.6.3.31
   ATP [cytosol] + H2O [cytosol] + Spermidine [extracellular space] -> ADP [cytosol] + H+ [cytosol] + Phosphate [cytosol] + Spermidine [cytosol]
   Genes: CLOINNGCF_015550705_01110 or CLOINNGCF_015550705_15400 or CLOINNGCF_015550705_15410 or (CLOINNGCF_015550705_00455 and CLOINNGCF_015550705_15410) or (CLOINNGCF_015550705_00550 and CLOINNGCF_015550705_15410)
   Rhea 29999, 30000; MetaNetX MNXR104494

95. Sucrose transport via PEP:Pyr PTS (SUCpts)
   Phosphoenolpyruvate [cytosol] + Sucrose [extracellular space] -> Pyruvate [cytosol] + Sucrose 6-phosphate [cytosol]
   Genes: (CLOINNGCF_015550705_02140 and CLOINNGCF_015550705_16135) or (CLOINNGCF_015550705_02140 and CLOINNGCF_015550705_07290 and CLOINNGCF_015550705_16135)
   MetaNetX MNXR104643

96. Sulfate transport via ABC system (SULabc), EC 3.6.3.25
   ATP [cytosol] + H2O [cytosol] + Sulfate [extracellular space] -> ADP [cytosol] + H+ [cytosol] + Phosphate [cytosol] + Sulfate [cytosol]
   Genes: CLOINNGCF_015550705_00455 or CLOINNGCF_015550705_01110 or CLOINNGCF_015550705_09750
   Rhea 10192, 10193; MetaNetX MNXR104655

97. Sulfur diffusion (St)
   Sulfur [extracellular space] <-> Sulfur [cytosol]
   Genes: none (spontaneous)
   MetaNetX MNXR138845

98. Trehalose transport via PEP:Pyr PTS (TREpts), EC 2.7.1.69
   Phosphoenolpyruvate [cytosol] + Trehalose [extracellular space] -> Pyruvate [cytosol] + Alpha,alpha'-Trehalose 6-phosphate [cytosol]
   Genes: CLOINNGCF_015550705_02140 and CLOINNGCF_015550705_16135
   MetaNetX MNXR104931

99. Uracil transport in via proton symport (URAt2)
   H+ [extracellular space] + Uracil [extracellular space] -> H+ [cytosol] + Uracil [cytosol]
   Genes: CLOINNGCF_015550705_16690
   Rhea 29239, 29240; MetaNetX MNXR105148

100. L-valine transport via ABC system (VALabc)
   ATP [cytosol] + H2O [cytosol] + L-Valine [extracellular space] -> ADP [cytosol] + H+ [cytosol] + Phosphate [cytosol] + L-Valine [cytosol]
   Genes: CLOINNGCF_015550705_08770 or CLOINNGCF_015550705_15020 or CLOINNGCF_015550705_15025 or (CLOINNGCF_015550705_10015 and CLOINNGCF_015550705_10020 and CLOINNGCF_015550705_10025 and CLOINNGCF_015550705_10030 and CLOINNGCF_015550705_10035)
   Rhea 29803, 29804; MetaNetX MNXR105187

101. L valine reversible transport via proton symport (VALt2r)
   H+ [extracellular space] + L-Valine [extracellular space] -> H+ [cytosol] + L-Valine [cytosol]
   Genes: CLOINNGCF_015550705_01650 or CLOINNGCF_015550705_19505 or (CLOINNGCF_015550705_01650 and CLOINNGCF_015550705_01655)
   MetaNetX MNXR105188

102. Xanthine transport in via proton symport (XANt2)
   H+ [extracellular space] + Xanthine [extracellular space] -> H+ [cytosol] + Xanthine [cytosol]
   Genes: CLOINNGCF_015550705_18805
   Rhea 29663, 29664; MetaNetX MNXR105227

103. D-xylose transport via ABC system (XYLabc)
   ATP [cytosol] + H2O [cytosol] + D-Xylose [extracellular space] -> ADP [cytosol] + H+ [cytosol] + Phosphate [cytosol] + D-Xylose [cytosol]
   Genes: (CLOINNGCF_015550705_11325 and CLOINNGCF_015550705_11335) or (CLOINNGCF_015550705_02120 and CLOINNGCF_015550705_02125 and CLOINNGCF_015550705_02130)
   Rhea 29899, 29900; MetaNetX MNXR105268

104. D-xylose transport in via proton symport (XYLt2)
   H+ [extracellular space] + D-Xylose [extracellular space] -> H+ [cytosol] + D-Xylose [cytosol]
   Genes: CLOINNGCF_015550705_01750
   Rhea 28959, 28960; MetaNetX MNXR105271

105. Zinc transport via ABC system (ZNabc), EC 3.6.3.5
   ATP [cytosol] + H2O [cytosol] + Zinc [extracellular space] -> ADP [cytosol] + H+ [cytosol] + Phosphate [cytosol] + Zinc [cytosol]
   Genes: CLOINNGCF_015550705_02080 or CLOINNGCF_015550705_02195 or CLOINNGCF_015550705_02555 or CLOINNGCF_015550705_14350 or (CLOINNGCF_015550705_02110 and CLOINNGCF_015550705_07145) or (CLOINNGCF_015550705_12270 and CLOINNGCF_015550705_14350)
   Rhea 29795, 29796; MetaNetX MNXR105281

106. Facilitated diffusion (r0963)
   Folate [extracellular space] -> Folate [cytosol]
   Genes: CLOINNGCF_015550705_00490 and CLOINNGCF_015550705_00495 and CLOINNGCF_015550705_00500
   MetaNetX MNXR105408

107. Acetoin transport via ABC system (ACTNabc)
   R Acetoin [extracellular space] + ATP [cytosol] + H2O [cytosol] -> R Acetoin [cytosol] + ADP [cytosol] + H+ [cytosol] + Phosphate [cytosol]
   Genes: CLOINNGCF_015550705_10590 or (CLOINNGCF_015550705_10595 and CLOINNGCF_015550705_12080 and CLOINNGCF_015550705_19305)
   MetaNetX MNXR95424

108. Acetoin efflux  via ABC system (ACTNabc1)
   R Acetoin [cytosol] + ATP [cytosol] + H2O [cytosol] -> R Acetoin [extracellular space] + ADP [cytosol] + H+ [cytosol] + Phosphate [cytosol]
   Genes: CLOINNGCF_015550705_10595 and CLOINNGCF_015550705_12080 and CLOINNGCF_015550705_19305
   MetaNetX MNXR95425

109. Choline transport via ABC system (CHLabc)
   ATP [cytosol] + Choline [extracellular space] + H2O [cytosol] -> ADP [cytosol] + Choline [cytosol] + H+ [cytosol] + Phosphate [cytosol]
   Genes: CLOINNGCF_015550705_10280 or CLOINNGCF_015550705_14520 or CLOINNGCF_015550705_21700 or (CLOINNGCF_015550705_19595 and CLOINNGCF_015550705_19600 and CLOINNGCF_015550705_21700)
   Rhea 38715, 38716; MetaNetX MNXR96691

110. T00114b (CHLabc_rev)
   ATP [cytosol] + Choline [cytosol] + H2O [cytosol] -> ADP [cytosol] + Choline [extracellular space] + H+ [cytosol] + Phosphate [cytosol]

111. Cobalt (Co+2) transport via diffusion (extracellular to cytoplasm) (COBALTt5)
   Co2+ [cytosol] <-> Co2+ [extracellular space]
   Genes: CLOINNGCF_015550705_02520 or CLOINNGCF_015550705_09000 or CLOINNGCF_015550705_13830
   Rhea 28578, 28579; MetaNetX MNXR96821

112. Cobalt transport via ABC system (COabc)
   ATP [cytosol] + Co2+ [extracellular space] + H2O [cytosol] -> ADP [cytosol] + Co2+ [cytosol] + H+ [cytosol] + Phosphate [cytosol]
   Genes: CLOINNGCF_015550705_02955 or CLOINNGCF_015550705_12705 or (CLOINNGCF_015550705_02110 and CLOINNGCF_015550705_07145) or (CLOINNGCF_015550705_00490 and CLOINNGCF_015550705_00495 and CLOINNGCF_015550705_00500)
   Rhea 32779, 32780; MetaNetX MNXR96862

113. Copper transport via ABC system (Cuabc), EC 3.6.3.4
   ATP [cytosol] + Copper [extracellular space] + H2O [cytosol] -> ADP [cytosol] + Copper [cytosol] + H+ [cytosol] + Phosphate [cytosol]
   Genes: CLOINNGCF_015550705_01895 or CLOINNGCF_015550705_20185
   Rhea 10376, 10377; MetaNetX MNXR96952

114. Copper export via ATPase (Cut1), EC 3.6.3.4
   ATP [cytosol] + Copper [cytosol] + H2O [cytosol] -> ADP [cytosol] + Copper [extracellular space] + H+ [cytosol] + Phosphate [cytosol]
   Genes: CLOINNGCF_015550705_01180 or CLOINNGCF_015550705_20185
   Rhea 10376, 10377; MetaNetX MNXR96950

115. D-methionine transport via ABC system (METDabc)
   ATP [cytosol] + H2O [cytosol] + D-Methionine [extracellular space] -> ADP [cytosol] + H+ [cytosol] + D-Methionine [cytosol] + Phosphate [cytosol]
   Genes: CLOINNGCF_015550705_08770 or CLOINNGCF_015550705_14230 or CLOINNGCF_015550705_16080 or (CLOINNGCF_015550705_14230 and CLOINNGCF_015550705_14235) or (CLOINNGCF_015550705_14240 and CLOINNGCF_015550705_16065) or (CLOINNGCF_015550705_14240 and CLOINNGCF_015550705_16080)
   Rhea 29767, 29768; MetaNetX MNXR101472

116. Methionine antiporter (METte)
   H+ [extracellular space] + D-Methionine [cytosol] -> H+ [cytosol] + D-Methionine [extracellular space]
   Genes: CLOINNGCF_015550705_16020

117. Molybdate transport via ABC system (MOBDabc), EC 3.6.3.29
   ATP [cytosol] + H2O [cytosol] + Molybdate [extracellular space] -> ADP [cytosol] + H+ [cytosol] + Molybdate [cytosol] + Phosphate [cytosol]
   Genes: CLOINNGCF_015550705_00450 or CLOINNGCF_015550705_07145 or CLOINNGCF_015550705_09130 or CLOINNGCF_015550705_09135 or CLOINNGCF_015550705_09505 or CLOINNGCF_015550705_09750
   Rhea 22020, 22021; MetaNetX MNXR101689

118. T06232b (MOBDabc_rev), EC 3.6.3.29
   ATP [cytosol] + H2O [cytosol] + Molybdate [cytosol] -> ADP [cytosol] + H+ [cytosol] + Molybdate [extracellular space] + Phosphate [cytosol]
   Genes: CLOINNGCF_015550705_00450

119. Nickel transport via ABC system (NIabc), EC 3.6.3.24
   ATP [cytosol] + H2O [cytosol] + Nickel [extracellular space] -> ADP [cytosol] + H+ [cytosol] + Nickel [cytosol] + Phosphate [cytosol]
   Genes: CLOINNGCF_015550705_07145 or CLOINNGCF_015550705_16065 or (CLOINNGCF_015550705_02110 and CLOINNGCF_015550705_07145)
   Rhea 15557, 15558; MetaNetX MNXR101959

120. Nickel transport in/out via permease(noH+) (NIt5)
   Nickel [cytosol] <-> Nickel [extracellular space]
   Genes: CLOINNGCF_015550705_13830
   Rhea 29831, 29832; MetaNetX MNXR101958

121. D-ribose transport via ABC system (RIBabc), EC 3.6.3.17
   ATP [cytosol] + H2O [cytosol] + D-Ribose [extracellular space] -> ADP [cytosol] + H+ [cytosol] + Phosphate [cytosol] + D-Ribose [cytosol]
   Genes: CLOINNGCF_015550705_07430 or CLOINNGCF_015550705_11325 or CLOINNGCF_015550705_11330 or CLOINNGCF_015550705_12270 or (CLOINNGCF_015550705_04520 and CLOINNGCF_015550705_11325) or (CLOINNGCF_015550705_02035 and CLOINNGCF_015550705_02040 and CLOINNGCF_015550705_04535) or (CLOINNGCF_015550705_04520 and CLOINNGCF_015550705_11325 and CLOINNGCF_015550705_11335)
   Rhea 29903, 29904; MetaNetX MNXR104034

122. D ribose transport out via ABC system (RIBabc1)
   ATP [cytosol] + H2O [cytosol] + D-Ribose [cytosol] -> ADP [cytosol] + H+ [cytosol] + Phosphate [cytosol] + D-Ribose [extracellular space]
   Genes: CLOINNGCF_015550705_04520 and CLOINNGCF_015550705_11325
   Rhea 29903, 29904; MetaNetX MNXR104035

Boundary reactions, extracellular space, both ways: 4-Hydroxy-benzyl alcohol; Coenzyme A; Chloride.

Boundary reactions, cytosol, both ways: Hydrogen.